One subsystem of KBase model GCF_000265295.1, a genome-scale metabolic model of Sulfurospirillum barnesii SES-3: 10 reactions and 7 genes.
The model file names no subsystems; reactions are grouped by the subsystem or pathway that their identifiers have in BiGG, VMH, KEGG or MetaCyc, so a group may be only a fragment of its pathway.

1. rxn03012, EC 3.5.99.-
   L-2-Amino-6-oxopimelate → H2O + H+ + tetrahydrodipicolinate  (cytosol)
   KEGG R04336

2. Succinyl-CoA:2,3,4,5-tetrahydropyridine-2,6-dicarboxylate N-succinyltransferase, EC 2.3.1.117
   H2O + Succinyl-CoA + tetrahydrodipicolinate ⇌ CoA + N-Succinyl-L-2-amino-6-oxopimelate  (cytosol)
   Genes: SULBA_RS08820
   KEGG R04365

3. N-Succinyl-L-2,6-diaminoheptanedioate:2-oxoglutarate amino-transferase, EC 2.6.1.17
   2-Oxoglutarate + N-Succinyl-L-2,6-diaminopimelate ⇌ L-Glutamate + N-Succinyl-L-2-amino-6-oxopimelate  (cytosol)
   Genes: SULBA_RS04635
   KEGG R04475

4. acetyl-CoA:2-oxoglutarate C-acetyltransferase (thioester-hydrolysing, carboxymethyl forming), EC 2.3.3.14, 4.1.3.21
   H2O + Acetyl-CoA + 2-Oxoglutarate → CoA + H+ + Homocitrate  (cytosol)
   Genes: SULBA_RS04920
   KEGG R00271

5. N-Succinyl-LL-2,6-diaminoheptanedioate amidohydrolase, EC 3.5.1.18
   H2O + N-Succinyl-L-2,6-diaminopimelate ⇌ Succinate + LL-2,6-Diaminopimelate  (cytosol)
   Genes: SULBA_RS02730
   KEGG R02734

6. LL-2,6-Diaminoheptanedioate 2-epimerase, EC 5.1.1.7
   LL-2,6-Diaminopimelate ⇌ meso-2,6-Diaminopimelate  (cytosol)
   Genes: SULBA_RS00440
   KEGG R02735

7. UDP-N-acetylmuramoyl-L-alanyl-D-glutamate:(L)-meso-2,6-diaminoheptanedioate gamma-ligase (ADP-forming), EC 6.3.2.13
   ATP + meso-2,6-Diaminopimelate + UDP-N-acetylmuramoyl-L-alanyl-D-glutamate → ADP + Phosphate + H+ + UDP-N-acetylmuramoyl-L-alanyl-D-gamma-glutamyl-meso-2-6-diaminopimelate  (cytosol)
   Genes: SULBA_RS10150
   KEGG R02788

8. UDP-N-acetylmuramoyl-L-alanyl-D-glutamyl-meso-2,6-diaminoheptanedioate:D-alanyl-D-alanine ligase(ADP-forming), EC 6.3.2.10, 6.3.2.15
   ATP + Ala-Ala + UDP-N-acetylmuramoyl-L-alanyl-D-gamma-glutamyl-meso-2-6-diaminopimelate → ADP + Phosphate + H+ + UDP-N-acetylmuramoyl-L-alanyl-D-glutamyl-6-carboxy-L-lysyl-D-alanyl- D-alanine  (cytosol)
   KEGG R04617

9. meso-2,6-diaminoheptanedioate carboxy-lyase (L-lysine-forming), EC 4.1.1.20
   H+ + meso-2,6-Diaminopimelate → CO2 + L-Lysine  (cytosol)
   Genes: SULBA_RS01150
   KEGG R00451

10. 2,3,4,5-Tetrahydrodipicolinate:NADP+ oxidoreductase, EC 1.3.1.26
   NADPH + H+ + Dihydrodipicolinate → NADP + tetrahydrodipicolinate  (cytosol)
   KEGG R04199

Genes: SULBA_RS00440, SULBA_RS10150, SULBA_RS01150, SULBA_RS04635, SULBA_RS08820, SULBA_RS04920, SULBA_RS02730

Subsystem: Lysine biosynthesis